One subsystem of Path2Models BMID000000142088, a genome-scale metabolic model of Chlamydia trachomatis L2b/LST: 1 reaction.
The model assigns no subsystems; reactions are grouped by the KEGG pathway of their KEGG reaction, so a group may be only a fragment of its pathway. Arrows are two-way because the pipeline did not curate directions.

1. Palmitoyl-CoA hydrolase, EC 3.1.2.2, 3.1.2.22
   H2O + palmitoyl-CoA ⇌ H(+) + palmitate + CoA  (intracellular)

Subsystem: Fatty acid elongation